Pathway: 2-Oxocarboxylic acid metabolism - Brevundimonas vancanneytii
KEGG pathway bvy01210
Organism: Brevundimonas vancanneytii (Prokaryotes > Bacteria > Alphaproteobacteria > Brevundimonas)
Derived from the reference map by orthology, which does not show that the pathway is active here.
Class: Pathway map

Citrate cycle, first carbon oxidation, oxaloacetate => 2-oxoglutarate (module M00010, complete in this genome)
1) Oxaloacetate + Acetyl-CoA => Citrate. Citrate + CoA <=> Acetyl-CoA + H2O + Oxaloacetate (R00351, EC 2.3.3.1). Catalysed by citrate synthase: aarA (NCTC9239_01925).
2) Citrate => Isocitrate. Citrate <=> cis-Aconitate + H2O (R01325, EC 4.2.1.3). Catalysed by aconitate hydratase A / 2-methylisocitrate dehydratase: acnA (NCTC9239_03323). Then: Isocitrate <=> cis-Aconitate + H2O (R01900, EC 4.2.1.3). Catalysed by aconitate hydratase A / 2-methylisocitrate dehydratase: acnA. Alternatively: Citrate <=> Isocitrate (R01324, EC 4.2.1.3). Catalysed by aconitate hydratase A / 2-methylisocitrate dehydratase: acnA.
3) Isocitrate => 2-Oxoglutarate. Isocitrate + NADP+ <=> Oxalosuccinate + NADPH + H+ (R01899, EC 1.1.1.42). Catalysed by isocitrate dehydrogenase: NCTC9239_00475. Then: Oxalosuccinate <=> 2-Oxoglutarate + CO2 (R00268, EC 1.1.1.42). Catalysed by isocitrate dehydrogenase: NCTC9239_00475. Alternatively: Isocitrate + NADP+ <=> 2-Oxoglutarate + CO2 + NADPH + H+ (R00267, EC 1.1.1.42). Catalysed by isocitrate dehydrogenase: NCTC9239_00475.

Ornithine biosynthesis, glutamate => ornithine (module M00028, complete in this genome)
1) L-Glutamate => N-Acetyl-L-glutamate. Acetyl-CoA + L-Glutamate <=> CoA + N-Acetyl-L-glutamate (R00259, EC 2.3.1.1). Catalysed by glutamate N-acetyltransferase / amino-acid N-acetyltransferase: argJ_1 (NCTC9239_02974), argJ_2 (NCTC9239_02975).
2) N-Acetyl-L-glutamate => N-Acetyl-L-glutamate 5-phosphate. ATP + N-Acetyl-L-glutamate <=> ADP + N-Acetyl-L-glutamate 5-phosphate (R02649, EC 2.7.2.8). Catalysed by acetylglutamate kinase: argB (NCTC9239_02822).
3) N-Acetyl-L-glutamate 5-phosphate => N-Acetyl-L-glutamate 5-semialdehyde. N-Acetyl-L-glutamate 5-semialdehyde + Orthophosphate + NADP+ <=> N-Acetyl-L-glutamate 5-phosphate + NADPH + H+ (R03443, EC 1.2.1.38). Catalysed by N-acetyl-gamma-glutamyl-phosphate reductase: argC (NCTC9239_01225).
4) N-Acetyl-L-glutamate 5-semialdehyde => N-Acetylornithine. N-Acetylornithine + 2-Oxoglutarate <=> N-Acetyl-L-glutamate 5-semialdehyde + L-Glutamate (R02283, EC 2.6.1.11). Catalysed by acetylornithine/N-succinyldiaminopimelate aminotransferase: argD (NCTC9239_00064), aruC (NCTC9239_02688).
5) N-Acetylornithine => L-Ornithine. N-Acetylornithine + L-Glutamate <=> L-Ornithine + N-Acetyl-L-glutamate (R02282, EC 2.3.1.35). Catalysed by glutamate N-acetyltransferase / amino-acid N-acetyltransferase: argJ_1, argJ_2.

Leucine biosynthesis, 2-oxoisovalerate => 2-oxoisocaproate (module M00432, complete in this genome)
1) 3-Methyl-2-oxobutanoic acid + Acetyl-CoA => alpha-Isopropylmalate. alpha-Isopropylmalate + CoA <=> Acetyl-CoA + 3-Methyl-2-oxobutanoic acid + H2O (R01213, EC 2.3.3.13). Catalysed by 2-isopropylmalate synthase: leuA (NCTC9239_03073).
2) alpha-Isopropylmalate => (2R,3S)-3-Isopropylmalate. alpha-Isopropylmalate <=> 2-Isopropylmaleate + H2O (R03968, EC 4.2.1.33). Catalysed by 3-isopropylmalate/(R)-2-methylmalate dehydratase large subunit: leuC (NCTC9239_03075); 3-isopropylmalate/(R)-2-methylmalate dehydratase small subunit: leuD1 (NCTC9239_03076). Then: (2R,3S)-3-Isopropylmalate <=> 2-Isopropylmaleate + H2O (R04001, EC 4.2.1.33). Catalysed by 3-isopropylmalate/(R)-2-methylmalate dehydratase large subunit: leuC; 3-isopropylmalate/(R)-2-methylmalate dehydratase small subunit: leuD1.
3) (2R,3S)-3-Isopropylmalate => 4-Methyl-2-oxopentanoate. (2R,3S)-3-Isopropylmalate + NAD+ <=> (2S)-2-Isopropyl-3-oxosuccinate + NADH + H+ (R04426, EC 1.1.1.85). Catalysed by 3-isopropylmalate dehydrogenase: leuB_1 (NCTC9239_00953), leuB_2 (NCTC9239_03077). Then: 4-Methyl-2-oxopentanoate + CO2 <=> (2S)-2-Isopropyl-3-oxosuccinate (R01652). Non-enzymatic.

Valine/isoleucine biosynthesis, pyruvate => valine / 2-oxobutanoate => isoleucine (module M00019, partly present)
1) Pyruvate => (S)-2-Acetolactate. (S)-2-Acetolactate + CO2 <=> 2 Pyruvate (R00226, EC 2.2.1.6). Catalysed by acetolactate synthase I/II/III large subunit: ilvG_1 (NCTC9239_00289), ilvG_2 (NCTC9239_03071).
2) (S)-2-Acetolactate <=> 3-Hydroxy-3-methyl-2-oxobutanoic acid (R05071, EC 1.1.1.86). Catalysed by ketol-acid reductoisomerase: ilvC (NCTC9239_03070).
3) 3-Hydroxy-3-methyl-2-oxobutanoic acid => (R)-2,3-Dihydroxy-3-methylbutanoate. (R)-2,3-Dihydroxy-3-methylbutanoate + NADP+ <=> 3-Hydroxy-3-methyl-2-oxobutanoic acid + NADPH + H+ (R04440, EC 1.1.1.86). Catalysed by ketol-acid reductoisomerase: ilvC.
* Alternative to steps 2-3: (S)-2-Acetolactate => (R)-2,3-Dihydroxy-3-methylbutanoate. (R)-2,3-Dihydroxy-3-methylbutanoate + NADP+ <=> (S)-2-Acetolactate + NADPH + H+ (R04439, EC 1.1.1.86). Catalysed by ketol-acid reductoisomerase: ilvC.
4) (R)-2,3-Dihydroxy-3-methylbutanoate => 3-Methyl-2-oxobutanoic acid. (R)-2,3-Dihydroxy-3-methylbutanoate <=> 3-Methyl-2-oxobutanoic acid + H2O (R04441, EC 4.2.1.9). Catalysed by dihydroxy-acid dehydratase: ilvD_2 (NCTC9239_03069).
5) 3-Methyl-2-oxobutanoic acid <=> L-Valine. L-Valine + 2-Oxoglutarate <=> 3-Methyl-2-oxobutanoic acid + L-Glutamate (R01214, EC 2.6.1.42). Catalysed by branched-chain amino acid aminotransferase: ilvE_1 (NCTC9239_02409), ilvE_2 (NCTC9239_03074).
6) New starting compound: 2-Oxobutanoate => (S)-2-Aceto-2-hydroxybutanoate. Pyruvate + 2-Oxobutanoate <=> (S)-2-Aceto-2-hydroxybutanoate + CO2 (R08648, EC 2.2.1.6). Catalysed by acetolactate synthase I/II/III large subunit: ilvG_1, ilvG_2.
7) (S)-2-Aceto-2-hydroxybutanoate <=> (R)-3-Hydroxy-3-methyl-2-oxopentanoate (R05069, EC 1.1.1.86). Catalysed by ketol-acid reductoisomerase: ilvC.
8) (R)-3-Hydroxy-3-methyl-2-oxopentanoate => (R)-2,3-Dihydroxy-3-methylpentanoate. (R)-2,3-Dihydroxy-3-methylpentanoate + NADP+ <=> (R)-3-Hydroxy-3-methyl-2-oxopentanoate + NADPH + H+ (R05068, EC 1.1.1.86). Catalysed by ketol-acid reductoisomerase: ilvC.
9) (R)-2,3-Dihydroxy-3-methylpentanoate => (S)-3-Methyl-2-oxopentanoic acid. (R)-2,3-Dihydroxy-3-methylpentanoate <=> (S)-3-Methyl-2-oxopentanoic acid + H2O (R05070, EC 4.2.1.9). Catalysed by dihydroxy-acid dehydratase: ilvD_2.
10) (S)-3-Methyl-2-oxopentanoic acid <=> L-Isoleucine. L-Isoleucine + 2-Oxoglutarate <=> (S)-3-Methyl-2-oxopentanoic acid + L-Glutamate (R02199, EC 2.6.1.42). Catalysed by branched-chain amino acid aminotransferase: ilvE_1, ilvE_2.

Isoleucine biosynthesis, pyruvate => 2-oxobutanoate (module M00535, partly present)
1) Pyruvate => (R)-2-Methylmalate. Reaction R07399. No gene is listed for this step.
2) (R)-2-Methylmalate => 2-Methylmaleate. (R)-2-Methylmalate <=> 2-Methylmaleate + H2O (R03896, EC 4.2.1.35). Catalysed by 3-isopropylmalate/(R)-2-methylmalate dehydratase large subunit: leuC; 3-isopropylmalate/(R)-2-methylmalate dehydratase small subunit: leuD1.
3) 2-Methylmaleate => D-erythro-3-Methylmalate. 2-Methylmaleate + H2O <=> D-erythro-3-Methylmalate (R03898, EC 4.2.1.35). Catalysed by 3-isopropylmalate/(R)-2-methylmalate dehydratase large subunit: leuC; 3-isopropylmalate/(R)-2-methylmalate dehydratase small subunit: leuD1.
4) D-erythro-3-Methylmalate => 2-Oxobutanoate. 2-Oxobutanoate + CO2 + NADH + H+ <=> D-erythro-3-Methylmalate + NAD+ (R00994, EC 1.1.1.85). Catalysed by 3-isopropylmalate dehydrogenase: leuB_1, leuB_2.

Further reactions
* L-Aspartate => 4-Phospho-L-aspartate. ATP + L-Aspartate <=> ADP + 4-Phospho-L-aspartate (R00480, EC 2.7.2.4). Catalysed by aspartate kinase: lysC_2 (NCTC9239_02961).
* 4-Phospho-L-aspartate => L-Aspartate 4-semialdehyde. L-Aspartate 4-semialdehyde + Orthophosphate + NADP+ <=> 4-Phospho-L-aspartate + NADPH + H+ (R02291, EC 1.2.1.11). Catalysed by aspartate-semialdehyde dehydrogenase: asd2 (NCTC9239_03365).
* Links 2-Oxoglutarate + L-Phenylalanine and L-Glutamate + Phenylpyruvate. L-Phenylalanine + 2-Oxoglutarate <=> Phenylpyruvate + L-Glutamate (R00694, EC 2.6.1.1). Catalysed by aspartate aminotransferase: NCTC9239_01818.
* Links 2-Oxoglutarate + L-Tyrosine and L-Glutamate + 3-(4-Hydroxyphenyl)pyruvate. L-Tyrosine + 2-Oxoglutarate <=> 3-(4-Hydroxyphenyl)pyruvate + L-Glutamate (R00734, EC 2.6.1.1). Catalysed by aspartate aminotransferase: NCTC9239_01818.
* 2-Oxoglutarate => Succinyl-CoA. 2-Oxoglutarate + CoA + NAD+ <=> Succinyl-CoA + CO2 + NADH + H+ (R08549, EC 1.2.1.105). Catalysed by 2-oxoglutarate dehydrogenase E1 component: sucA (NCTC9239_03420); dihydrolipoyl dehydrogenase: lpd3_1 (NCTC9239_00145), lpdV (NCTC9239_00229), lpd3_2 (NCTC9239_01601); 2-oxoglutarate dehydrogenase E2 component (dihydrolipoamide succinyltransferase): sucB_2 (NCTC9239_03421).
* 2-Oxoadipate => Glutaryl-CoA. 2-Oxoadipate + CoA + NAD+ <=> Glutaryl-CoA + CO2 + NADH + H+ (R01933, EC 1.2.1.-). Catalysed by dihydrolipoyl dehydrogenase: lpd3_1, lpdV, lpd3_2; 2-oxoglutarate dehydrogenase E2 component (dihydrolipoamide succinyltransferase): sucB_2.
* Pyruvate => Acetyl-CoA. Pyruvate + CoA + NAD+ <=> Acetyl-CoA + CO2 + NADH + H+ (R00209, EC 1.2.1.104). Catalysed by pyruvate dehydrogenase E1 component subunit alpha: acoA (NCTC9239_01608); pyruvate dehydrogenase E1 component subunit beta: bfmBAB (NCTC9239_01607); dihydrolipoyl dehydrogenase: lpd3_1, lpdV, lpd3_2.
* 3-Methyl-2-oxobutanoic acid => 2-Methylpropanoyl-CoA. 3-Methyl-2-oxobutanoic acid + CoA + NAD+ <=> 2-Methylpropanoyl-CoA + CO2 + NADH + H+ (R01210, EC 1.2.1.25). Catalysed by 2-oxoisovalerate dehydrogenase E1 component subunit alpha: bkdA1 (NCTC9239_00232); 2-oxoisovalerate dehydrogenase E1 component subunit beta: bkdA2 (NCTC9239_00231); dihydrolipoyl dehydrogenase: lpd3_1, lpdV, lpd3_2; 2-oxoisovalerate dehydrogenase E2 component (dihydrolipoyl transacylase): bkdB (NCTC9239_00230).
* 2-Oxobutanoate <=> (S)-2-Aminobutanoate. (S)-2-Aminobutanoate + 2-Oxoglutarate <=> 2-Oxobutanoate + L-Glutamate (R10991, EC 2.6.1.42). Catalysed by branched-chain amino acid aminotransferase: ilvE_1, ilvE_2.
* (S)-3-Methyl-2-oxopentanoic acid => (S)-2-Methylbutanoyl-CoA. (S)-3-Methyl-2-oxopentanoic acid + CoA + NAD+ <=> (S)-2-Methylbutanoyl-CoA + CO2 + NADH + H+ (R03171, EC 1.2.1.25). Catalysed by 2-oxoisovalerate dehydrogenase E1 component subunit alpha: bkdA1; 2-oxoisovalerate dehydrogenase E1 component subunit beta: bkdA2; dihydrolipoyl dehydrogenase: lpd3_1, lpdV, lpd3_2; 2-oxoisovalerate dehydrogenase E2 component (dihydrolipoyl transacylase): bkdB.
* Oxaloacetate <=> L-Aspartate. L-Aspartate + 2-Oxoglutarate <=> Oxaloacetate + L-Glutamate (R00355, EC 2.6.1.1). Catalysed by aspartate aminotransferase: NCTC9239_01818.
* alpha-Isopropylmalate => (2R,3S)-3-Isopropylmalate. (2R,3S)-3-Isopropylmalate <=> alpha-Isopropylmalate (R10170, EC 4.2.1.33). Catalysed by 3-isopropylmalate/(R)-2-methylmalate dehydratase large subunit: leuC; 3-isopropylmalate/(R)-2-methylmalate dehydratase small subunit: leuD1.
* (2R,3S)-3-Isopropylmalate => 4-Methyl-2-oxopentanoate. (2R,3S)-3-Isopropylmalate + NAD+ <=> 4-Methyl-2-oxopentanoate + CO2 + NADH + H+ (R10052, EC 1.1.1.85). Catalysed by 3-isopropylmalate dehydrogenase: leuB_1, leuB_2.
* 4-Methyl-2-oxopentanoate <=> L-Leucine. L-Leucine + 2-Oxoglutarate <=> 4-Methyl-2-oxopentanoate + L-Glutamate (R01090, EC 2.6.1.42). Catalysed by branched-chain amino acid aminotransferase: ilvE_1, ilvE_2.
* 4-Methyl-2-oxopentanoate => 3-Methylbutanoyl-CoA. 4-Methyl-2-oxopentanoate + CoA + NAD+ <=> 3-Methylbutanoyl-CoA + CO2 + NADH + H+ (R01651, EC 1.2.1.25). Catalysed by 2-oxoisovalerate dehydrogenase E1 component subunit alpha: bkdA1; 2-oxoisovalerate dehydrogenase E1 component subunit beta: bkdA2; dihydrolipoyl dehydrogenase: lpd3_1, lpdV, lpd3_2; 2-oxoisovalerate dehydrogenase E2 component (dihydrolipoyl transacylase): bkdB.
* 2-(2'-Methylthio)ethylmalic acid <=> 3-(2'-Methylthio)ethylmalic acid (R08620, EC 4.2.1.170). Catalysed by 3-isopropylmalate/(R)-2-methylmalate dehydratase large subunit: leuC.
* Links 2-Oxo-5-methylthiopentanoic acid and Homomethionine. 2-Oxo-5-methylthiopentanoic acid + L-Amino acid <=> Homomethionine + 2-Oxo acid (R08622, EC 2.6.1.-). Catalysed by branched-chain amino acid aminotransferase: ilvE_1, ilvE_2.
* 2-(3'-Methylthio)propylmalic acid <=> 3-(3'-Methylthio)propylmalic acid (R08624, EC 4.2.1.170). Catalysed by 3-isopropylmalate/(R)-2-methylmalate dehydratase large subunit: leuC.
* Links 2-Oxo-6-methylthiohexanoic acid and Dihomomethionine. 2-Oxo-6-methylthiohexanoic acid + L-Amino acid <=> Dihomomethionine + 2-Oxo acid (R08626, EC 2.6.1.-). Catalysed by branched-chain amino acid aminotransferase: ilvE_1, ilvE_2.
* 2-(4'-Methylthio)butylmalic acid <=> 3-(4'-Methylthio)butylmalic acid (R08628, EC 4.2.1.170). Catalysed by 3-isopropylmalate/(R)-2-methylmalate dehydratase large subunit: leuC.
* 2-(5'-Methylthio)pentylmalic acid <=> 3-(5'-Methylthio)pentylmalic acid (R08634, EC 4.2.1.170). Catalysed by 3-isopropylmalate/(R)-2-methylmalate dehydratase large subunit: leuC.
* 2-(6'-Methylthio)hexylmalic acid <=> 3-(6'-Methylthio)hexylmalic acid (R08641, EC 4.2.1.170). Catalysed by 3-isopropylmalate/(R)-2-methylmalate dehydratase large subunit: leuC.
* 2-(7'-Methylthio)heptylmalic acid <=> 3-(7'-Methylthio)heptylmalic acid (R08645, EC 4.2.1.170). Catalysed by 3-isopropylmalate/(R)-2-methylmalate dehydratase large subunit: leuC.

Modules complete in this genome
* Ornithine biosynthesis, glutamate => ornithine (M00028)
* Citrate cycle, first carbon oxidation, oxaloacetate => 2-oxoglutarate (M00010)
* Citrate cycle, second carbon oxidation, 2-oxoglutarate => oxaloacetate (M00011)
* Leucine biosynthesis, 2-oxoisovalerate => 2-oxoisocaproate (M00432)
